Cheung2014_Supplementary data 1_complete model (sshameer/DielLeafModeling): Transport (part 12 of 25)
Organism: an organism or community that the file does not name
4570 reactions.
The model file names no subsystems; reactions are grouped by the subsystem or pathway that their identifiers have in BiGG, VMH, KEGG or MetaCyc, so a group may be only a fragment of its pathway.

- UDP-GLUCOSE Dark c [defaultCompartment] + CPD-332 Dark c [defaultCompartment] -> PROTON_Dark [cytosol] + CPD-4616 Dark c [defaultCompartment] + UDP_Dark [cytosol]. RXN-4725 Dark c, no gene assigned.
- UDP-GLUCOSE Dark c [defaultCompartment] + CPD-4616 Dark c [defaultCompartment] -> PROTON_Dark [cytosol] + CPD-4621 Dark c [defaultCompartment] + UDP_Dark [cytosol]. RXN-4737 Dark c, no gene assigned.
- UDP-GLUCOSE Dark c [defaultCompartment] + CPD-332 Dark c [defaultCompartment] -> PROTON_Dark [cytosol] + CPD-4617 Dark c [defaultCompartment] + UDP_Dark [cytosol]. RXN-4726 Dark c, no gene assigned.
- CPD-4604 Dark c [defaultCompartment] + UDP-GLUCOSE Dark c [defaultCompartment] -> PROTON_Dark [cytosol] + UDP_Dark [cytosol] + CPD-4607 Dark c [defaultCompartment]. RXN-4729 Dark c, no gene assigned.
- CPD-4604 Dark c [defaultCompartment] + UDP-GLUCOSE Dark c [defaultCompartment] -> PROTON_Dark [cytosol] + UDP_Dark [cytosol] + CPD-4608 Dark c [defaultCompartment]. RXN-4730 Dark c, no gene assigned.
- UDP-GLUCOSE Dark c [defaultCompartment] + CPD-4609 Dark c [defaultCompartment] -> PROTON_Dark [cytosol] + UDP_Dark [cytosol] + CPD-4610 Dark c [defaultCompartment]. RXN-4731 Dark c, no gene assigned.
- UDP-GLUCOSE Dark c [defaultCompartment] + CPD-4609 Dark c [defaultCompartment] -> PROTON_Dark [cytosol] + UDP_Dark [cytosol] + CPD-4611 Dark c [defaultCompartment]. RXN-4732 Dark c, no gene assigned.
- QUINATE_Dark [cytosol] + P-COUMAROYL-COA Dark c [defaultCompartment] -> CO-A Dark c [defaultCompartment] + 4-COUMAROYLQUINATE Dark c [defaultCompartment]. RXN-2601 Dark c, no gene assigned.
- 1-KETO-2-METHYLVALERATE Dark p [defaultCompartment] -> WATER_Dark [compartment p] + 2-KETO-3-METHYL-VALERATE Dark p [defaultCompartment]. DIHYDROXYMETVALDEHYDRAT-RXN Dark p, no gene assigned.
- ATP_Dark [compartment p] + RIBULOSE-5P Dark p [defaultCompartment] -> D-RIBULOSE-15-P2 Dark p [defaultCompartment] + PROTON_Dark [compartment p] + ADP_Dark [compartment p]. PHOSPHORIBULOKINASE-RXN Dark p, no gene assigned.
- DIOH-ISOVALERATE Dark p [defaultCompartment] -> WATER_Dark [compartment p] + 2-KETO-ISOVALERATE Dark p [defaultCompartment]. DIHYDROXYISOVALDEHYDRAT-RXN Dark p, no gene assigned.
- ATP_Dark [compartment p] + 5-PHOSPHORIBOSYL-N-FORMYLGLYCINEAMIDINE Dark p [defaultCompartment] -> PROTON_Dark [compartment p] + 5-PHOSPHORIBOSYL-5-AMINOIMIDAZOLE Dark p [defaultCompartment] + ADP_Dark [compartment p] + Pi_Dark [compartment p]. AIRS-RXN Dark p, no gene assigned.
- ATP_Dark [compartment p] + L-ASPARTATE Dark p [defaultCompartment] -> L-BETA-ASPARTYL-P Dark p [defaultCompartment] + ADP_Dark [compartment p]. ASPARTATEKIN-RXN Dark p, no gene assigned.
- ATP_Dark [compartment p] + PRPP_Dark [compartment p] -> PHOSPHORIBOSYL-ATP Dark p [defaultCompartment] + PPI_Dark [compartment p]. ATPPHOSPHORIBOSYLTRANS-RXN Dark p, no gene assigned.
- GLC_Dark [compartment p] + ATP_Dark [compartment p] -> GLC-6-P Dark p [defaultCompartment] + PROTON_Dark [compartment p] + ADP_Dark [compartment p]. GLUCOKIN-RXN Dark p, no gene assigned.
- PHOSPHORIBOSYL-CARBOXY-AMINOIMIDAZOLE Dark p [defaultCompartment] + ATP_Dark [compartment p] + L-ASPARTATE Dark p [defaultCompartment] -> PROTON_Dark [compartment p] + P-RIBOSYL-4-SUCCCARB-AMINOIMIDAZOLE Dark p [defaultCompartment] + ADP_Dark [compartment p] + Pi_Dark [compartment p]. SAICARSYN-RXN Dark p, no gene assigned.
- P-RIBOSYL-4-SUCCCARB-AMINOIMIDAZOLE Dark p [defaultCompartment] -> FUM_Dark [compartment p] + AICAR_Dark [compartment p]. AICARSYN-RXN Dark p, no gene assigned.
- ACET_Dark [compartment x] + CO-A Dark x [defaultCompartment] + ATP_Dark [compartment x] -> ACETYL-COA Dark x [defaultCompartment] + PPI_Dark [compartment x] + AMP_Dark [compartment x]. ACETATE--COA-LIGASE-RXN Dark x, no gene assigned.
- ACETYL-COA Dark x [defaultCompartment] + OXALACETIC_ACID_Dark [compartment x] + WATER_Dark [compartment x] -> CIT_Dark [compartment x] + PROTON_Dark [compartment x] + CO-A Dark x [defaultCompartment]. CITSYN-RXN Dark x, no gene assigned.
- PROTON_Dark [compartment x] + GLUTACONYL-COA Dark x [defaultCompartment] -> CARBON-DIOXIDE Dark x [defaultCompartment] + CROTONYL-COA Dark x [defaultCompartment]. GLUTACONYL-COA-DECARBOXYLASE-RXN Dark x, no gene assigned.
- WATER_Dark [compartment x] + CROTONYL-COA Dark x [defaultCompartment] -> CPD-650 Dark x [defaultCompartment]. 3-HYDROXBUTYRYL-COA-DEHYDRATASE-RXN Dark x, no gene assigned.
- NAD_Dark [compartment x] + CPD-650 Dark x [defaultCompartment] -> PROTON_Dark [compartment x] + NADH_Dark [compartment x] + ACETOACETYL-COA Dark x [defaultCompartment]. BHBDCLOS-RXN Dark x, no gene assigned.
- 2 CPD-318 Dark x [defaultCompartment] + NADH_Dark [compartment x] -> 2 ASCORBATE_Dark [compartment x] + PROTON_Dark [compartment x] + NAD_Dark [compartment x]. 1.6.5.4-RXN Dark x, no gene assigned.
- ASCORBATE_Dark [compartment x] + HYDROGEN-PEROXIDE Dark x [defaultCompartment] + PROTON_Dark [compartment x] -> 2 WATER_Dark [compartment x] + L-DEHYDRO-ASCORBATE Dark x [defaultCompartment]. L-ASCORBATE-PEROXIDASE-RXN Dark x, no gene assigned.
- 5-HYDROXYISOURATE Dark x [defaultCompartment] + WATER_Dark [compartment x] -> PROTON_Dark [compartment x] + CPD-5821 Dark x [defaultCompartment]. 3.5.2.17-RXN Dark x, no gene assigned.
- OXIDIZED-GLUTATHIONE Dark x [defaultCompartment] + PROTON_Dark [compartment x] + NADPH_Dark [compartment x] -> 2 GLUTATHIONE_Dark [compartment x] + NADP_Dark [compartment x]. GLUTATHIONE-REDUCT-NADPH-RXN Dark x, no gene assigned.
- L-DEHYDRO-ASCORBATE Dark x [defaultCompartment] + 2 GLUTATHIONE_Dark [compartment x] -> ASCORBATE_Dark [compartment x] + OXIDIZED-GLUTATHIONE Dark x [defaultCompartment]. 1.8.5.1-RXN Dark x, no gene assigned.
- 2 ASCORBATE_Dark [compartment x] + HYDROGEN-PEROXIDE Dark x [defaultCompartment] + 2 PROTON_Dark [compartment x] -> 2 WATER_Dark [compartment x] + 2 CPD-318 Dark x [defaultCompartment]. RXN-3521 Dark x, no gene assigned.
- GLYOX_Dark [compartment x] + ACETYL-COA Dark x [defaultCompartment] + WATER_Dark [compartment x] -> PROTON_Dark [compartment x] + MAL_Dark [compartment x] + CO-A Dark x [defaultCompartment]. MALSYN-RXN Dark x, no gene assigned.
- PROTON_Dark [compartment x] + NADH_Dark [compartment x] + OH-PYR Dark x [defaultCompartment] -> GLYCERATE_Dark [compartment x] + NAD_Dark [compartment x]. HYDROXYPYRUVATE-REDUCTASE-RXN-(NAD) Dark x, no gene assigned.
- x_NADPHWorkx_Dark [defaultCompartment] + NADP_Dark [compartment x] + WATER_Dark [compartment x] <-> 0.5 OXYGEN-MOLECULE Dark x [defaultCompartment] + PROTON_Dark [compartment x] + NADPH_Dark [compartment x]. NADPHoxx_Dark_tx, no gene assigned.
- THREO-DS-ISO-CITRATE Dark x [defaultCompartment] + NADP_Dark [compartment x] <-> CARBON-DIOXIDE Dark x [defaultCompartment] + NADPH_Dark [compartment x] + 2-KETOGLUTARATE Dark x [defaultCompartment]. ISOCITDEH-RXN Dark x, no gene assigned.
- 2 CPD-318 Dark x [defaultCompartment] + NADPH_Dark [compartment x] -> 2 ASCORBATE_Dark [compartment x] + PROTON_Dark [compartment x] + NADP_Dark [compartment x]. RXN-3522 Dark x, no gene assigned.
- PROTON_Dark [compartment x] + CPD-5821 Dark x [defaultCompartment] -> CARBON-DIOXIDE Dark x [defaultCompartment] + S-ALLANTOIN Dark x [defaultCompartment]. RXN-6201 Dark x, no gene assigned.
- 2 PROTON_Dark [compartment x] + 2 SUPER-OXIDE Dark x [defaultCompartment] -> HYDROGEN-PEROXIDE Dark x [defaultCompartment] + OXYGEN-MOLECULE Dark x [defaultCompartment]. SUPEROX-DISMUT-RXN Dark x, no gene assigned.
- 2 HYDROGEN-PEROXIDE Dark x [defaultCompartment] -> 2 WATER_Dark [compartment x] + OXYGEN-MOLECULE Dark x [defaultCompartment]. CATAL-RXN Dark x, no gene assigned.
- OXYGEN-MOLECULE Dark x [defaultCompartment] + WATER_Dark [compartment x] + SO3_Dark [compartment x] -> HYDROGEN-PEROXIDE Dark x [defaultCompartment] + SULFATE_Dark [compartment x]. SULFITE-OXIDASE-RXN Dark x, no gene assigned.
- URATE_Dark [compartment x] + WATER_Dark [compartment x] + OXYGEN-MOLECULE Dark x [defaultCompartment] -> HYDROGEN-PEROXIDE Dark x [defaultCompartment] + 5-HYDROXYISOURATE Dark x [defaultCompartment]. URATE-OXIDASE-RXN Dark x, no gene assigned.
- GLYCOLLATE_Dark [compartment x] + OXYGEN-MOLECULE Dark x [defaultCompartment] -> GLYOX_Dark [compartment x] + HYDROGEN-PEROXIDE Dark x [defaultCompartment]. RXN-969 Dark x, no gene assigned.
- L-ALPHA-ALANINE Dark x [defaultCompartment] + GLYOX_Dark [compartment x] -> PYRUVATE_Dark [compartment x] + GLY_Dark [compartment x]. ALANINE--GLYOXYLATE-AMINOTRANSFERASE-RXN Dark x, no gene assigned.
- GLT_Dark [compartment x] + GLYOX_Dark [compartment x] <-> 2-KETOGLUTARATE Dark x [defaultCompartment] + GLY_Dark [compartment x]. GLYCINE-AMINOTRANSFERASE-RXN Dark x, no gene assigned.
- 2-KETOGLUTARATE Dark x [defaultCompartment] + L-ALPHA-ALANINE Dark x [defaultCompartment] <-> GLT_Dark [compartment x] + PYRUVATE_Dark [compartment x]. ALANINE-AMINOTRANSFERASE-RXN Dark x, no gene assigned.
- 2-KETOGLUTARATE Dark x [defaultCompartment] + L-ASPARTATE Dark x [defaultCompartment] <-> OXALACETIC_ACID_Dark [compartment x] + GLT_Dark [compartment x]. ASPAMINOTRANS-RXN Dark x, no gene assigned.
- SER_Dark [compartment x] + GLYOX_Dark [compartment x] -> OH-PYR Dark x [defaultCompartment] + GLY_Dark [compartment x]. SERINE-GLYOXYLATE-AMINOTRANSFERASE-RXN Dark x, no gene assigned.
- 2 CPD-318 Dark x [defaultCompartment] -> ASCORBATE_Dark [compartment x] + L-DEHYDRO-ASCORBATE Dark x [defaultCompartment] + PROTON_Dark [compartment x]. RXN-3523 Dark x, no gene assigned.
- ATP_Dark [compartment x] + CPD-641 Dark x [defaultCompartment] -> DELTA3-ISOPENTENYL-PP Dark x [defaultCompartment] + ADP_Dark [compartment x] + CARBON-DIOXIDE Dark x [defaultCompartment] + Pi_Dark [compartment x]. DIPHOSPHOMEVALONTE-DECARBOXYLASE-RXN Dark x, no gene assigned.
- ATP_Dark [compartment x] + CPD-499 Dark x [defaultCompartment] -> CPD-641 Dark x [defaultCompartment] + ADP_Dark [compartment x]. PHOSPHOMEVALONATE-KINASE-RXN Dark x, no gene assigned.
- CPD-464 Dark c [defaultCompartment] -> PHYTOENE_Dark [cytosol] + PPI_Dark [cytosol]. RXN-12245 Dark c, no gene assigned.
- PHYTOENE_Dark [cytosol] -> 99-DI-CIS-ZETA-CAROTENE Dark c [defaultCompartment]. RXN1F-347 Dark c, no gene assigned.
- CPD-464 Dark c [defaultCompartment] -> CPD-12321 Dark c [defaultCompartment] + PPI_Dark [cytosol]. RXNARA-8002 Dark c, no gene assigned.
- CPD-12321 Dark c [defaultCompartment] + 2 PLASTOQUINONE_Dark [cytosol] -> CPD-7535 Dark c [defaultCompartment] + 2 PLASTOQUINOL-1 Dark c [defaultCompartment]. RXN-11355 Dark c, no gene assigned.
- CPD-12321 Dark c [defaultCompartment] + PLASTOQUINONE_Dark [cytosol] -> CPD-13171 Dark c [defaultCompartment] + PLASTOQUINOL-1 Dark c [defaultCompartment]. RXN-12243 Dark c, no gene assigned.
- CPD-13171 Dark c [defaultCompartment] + PLASTOQUINONE_Dark [cytosol] -> CPD-7535 Dark c [defaultCompartment] + PLASTOQUINOL-1 Dark c [defaultCompartment]. RXN-12244 Dark c, no gene assigned.
- 2 GERANYLGERANYL-PP Light c [defaultCompartment] -> CPD-464 Light c [defaultCompartment] + PPI_Light [cytosol]. 2.5.1.32-RXN Light c, no gene assigned.
- FRUCTOSE-6P Light c [defaultCompartment] + PPI_Light [cytosol] <-> FRUCTOSE-16-DIPHOSPHATE Light c [defaultCompartment] + Pi_Light [cytosol] + PROTON_Light [cytosol]. 2.7.1.90-RXN Light c, no gene assigned.
- GDP-4-DEHYDRO-6-DEOXY-D-MANNOSE Light c [defaultCompartment] + PROTON_Light [cytosol] + NADPH_Light [cytosol] -> NADP_Light [cytosol] + GUANOSINE_DIPHOSPHATE_FUCOSE_Light [cytosol]. 1.1.1.271-RXN Light c, no gene assigned.
- N4-N-ACETYL-BETA-D-GLUCOSAMINYL-12 Light c [defaultCompartment] + GUANOSINE_DIPHOSPHATE_FUCOSE_Light [cytosol] -> N4-N-ACETYL-BETA-D-GLUCOSAMINYL-F Light c [defaultCompartment] + GDP_Light [cytosol] + PROTON_Light [cytosol]. 2.4.1.214-RXN Light c, no gene assigned.
- ATP_Light [cytosol] + GDP_Light [cytosol] -> AMP_Light [cytosol] + GUANOSINE-5DP-3DP Light c [defaultCompartment]. GDPPYPHOSKIN-RXN Light c, no gene assigned.
- ATP_Light [cytosol] + AMP_Light [compartment x] <-> ATP_Light [compartment x] + AMP_Light [cytosol]. AMP_ATP_Light_xc, no gene assigned.
- AMP_Light [compartment p] <-> AMP_Light [cytosol]. AMP_Light_pc, no gene assigned.
- AMP_Light [cytosol] + ATP_Light [mitochondrion] <-> AMP_Light [mitochondrion] + ATP_Light [cytosol]. ATP_AMP_Light_mc, no gene assigned.
- ATP_Light [cytosol] + INOSITOL-1-3-4-TRIPHOSPHATE Light c [defaultCompartment] -> CPD-505 Light c [defaultCompartment] + PROTON_Light [cytosol] + ADP_Light [cytosol]. 2.7.1.133-RXN Light c, no gene assigned.
- ADP_Light [cytosol] + PROTON_Light [cytosol] + RIBOSE-5P Light c [defaultCompartment] -> Pi_Light [cytosol] + ADENOSINE_DIPHOSPHATE_RIBOSE_Light [cytosol]. 2.7.7.35-RXN Light c, no gene assigned.
- ADENOSINE_DIPHOSPHATE_RIBOSE_Light [cytosol] + WATER_Light [cytosol] -> RIBOSE-1P Light c [defaultCompartment] + 2 PROTON_Light [cytosol] + AMP_Light [cytosol]. RXN-10763 Light c, no gene assigned.
- x_FattyAcid_Light [defaultCompartment] + PROTON_Light [cytosol] + AMP_Light [cytosol] + PPI_Light [cytosol] <-> PALMITATE_Light [cytosol] + ATP_Light [cytosol]. FattyAcid_Light_biomass, no gene assigned.
- CPD-178 Light c [defaultCompartment] + ATP_Light [cytosol] -> CPD-1107 Light c [defaultCompartment] + PROTON_Light [cytosol] + ADP_Light [cytosol]. 2.7.1.134-RXN Light c, no gene assigned.
- ADP_Light [cytosol] + Red-Thioredoxin Light c [defaultCompartment] -> DADP_Light [cytosol] + Ox-Thioredoxin Light c [defaultCompartment] + WATER_Light [cytosol]. ADPREDUCT-RXN Light c, no gene assigned.
- SALICYLALDEHYDE_Light [cytosol] + NAD_Light [cytosol] + WATER_Light [cytosol] -> CPD-110 Light c [defaultCompartment] + NADH_Light [cytosol] + 2 PROTON_Light [cytosol]. 1.2.1.65-RXN Light c, no gene assigned.
- 44-DIMETHYL-5ALPHA-CHOLEST-7-EN-3BET Light c [defaultCompartment] + OXYGEN-MOLECULE Light c [defaultCompartment] + NADH_Light [cytosol] + PROTON_Light [cytosol] -> NAD_Light [cytosol] + CPD-5847 Light c [defaultCompartment] + 2 WATER_Light [cytosol]. 1.14.13.72-RXN-(NAD) Light c, no gene assigned.
- NAD_Light [cytosol] + CPD-5846 Light c [defaultCompartment] -> NADH_Light [cytosol] + CARBON-DIOXIDE Light c [defaultCompartment] + 4-ALPHA-METHYL-5-ALPHA-CHOLEST-7-EN-3-ON Light c [defaultCompartment]. 1.1.1.170-RXN-(NAD) Light c, no gene assigned.
- OXYGEN-MOLECULE Light c [defaultCompartment] + NADH_Light [cytosol] + CPD-3061 Light c [defaultCompartment] -> NAD_Light [cytosol] + LICODIONE_Light [cytosol] + WATER_Light [cytosol]. 1.14.13.87-RXN-(NAD) Light c, no gene assigned.
- NAD_Light [cytosol] + CPD-7279 Light c [defaultCompartment] -> NADH_Light [cytosol] + PROTON_Light [cytosol] + CPD-692 Light c [defaultCompartment]. 1.1.1.288-RXN Light c, no gene assigned.
- CPD-4186 Light c [defaultCompartment] + OXYGEN-MOLECULE Light c [defaultCompartment] + NADH_Light [cytosol] + PROTON_Light [cytosol] -> NAD_Light [cytosol] + CPD-4187 Light c [defaultCompartment] + 2 WATER_Light [cytosol]. 1.14.21.6-RXN-(NAD) Light c, no gene assigned.
- FORMALDEHYDE_Light [cytosol] + NAD_Light [cytosol] + GLUTATHIONE_Light [cytosol] -> CPD-548 Light c [defaultCompartment] + NADH_Light [cytosol] + PROTON_Light [cytosol]. 1.2.1.1-RXN Light c, no gene assigned.
- OXYGEN-MOLECULE Light c [defaultCompartment] + NADH_Light [cytosol] + PROTON_Light [cytosol] + LINOLEIC_ACID_Light [cytosol] -> NAD_Light [cytosol] + CREPENYNATE_Light [cytosol] + 2 WATER_Light [cytosol]. 1.14.99.33-RXN-(NAD) Light c, no gene assigned.
- NAD_Light [cytosol] + ALPHA-HYDROXY-915-DIOXOPROSTANOATE Light c [defaultCompartment] -> NADH_Light [cytosol] + PROTON_Light [cytosol] + HYDROXY-915-DIOXOPROSTA-13-ENOATE Light c [defaultCompartment]. 15-OXOPROSTAGLANDIN-13-REDUCTASE-RXN-(NAD) Light c, no gene assigned.
- NADH_Light [cytosol] + METHYLENE-THF Light c [defaultCompartment] + PROTON_Light [cytosol] -> NAD_Light [cytosol] + 5-METHYL-THF Light c [defaultCompartment]. 1.5.1.20-RXN Light c, no gene assigned.
- NAD_Light [cytosol] + 2K-ADIPATE Light c [defaultCompartment] + CO-A Light c [defaultCompartment] -> NADH_Light [cytosol] + GLUTARYL-COA Light c [defaultCompartment] + CARBON-DIOXIDE Light c [defaultCompartment]. 2-KETO-ADIPATE-DEHYDROG-RXN Light c, no gene assigned.
- NADH_Light [cytosol] + 2 FERRICYTOCHROME-B5 Light c [defaultCompartment] -> NAD_Light [cytosol] + 2 FERROCYTOCHROME-B5 Light c [defaultCompartment]. CYTOCHROME-B5-REDUCTASE-RXN Light c, no gene assigned.
- NAD_Light [cytosol] + CPD-335 Light c [defaultCompartment] -> NADH_Light [cytosol] + PROTON_Light [cytosol] + 3-KETOBUTYRATE Light c [defaultCompartment]. 3-HYDROXYBUTYRATE-DEHYDROGENASE-RXN Light c, no gene assigned.
- NADH_Light [cytosol] + PROTON_Light [cytosol] + PYRUVATE_Light [cytosol] -> NAD_Light [cytosol] + D-LACTATE Light c [defaultCompartment]. DLACTDEHYDROGNAD-RXN Light c, no gene assigned.
- 3-HYDROXY-PROPIONATE Light c [defaultCompartment] + NAD_Light [cytosol] -> MALONATE-S-ALD Light c [defaultCompartment] + NADH_Light [cytosol] + PROTON_Light [cytosol]. 3-HYDROXYPROPIONATE-DEHYDROGENASE-RXN Light c, no gene assigned.
- NADH_Light [cytosol] + 2 FE+3 Light c [defaultCompartment] -> NAD_Light [cytosol] + PROTON_Light [cytosol] + 2 FE+2 Light c [defaultCompartment]. FERRIC-CHELATE-REDUCTASE-RXN Light c, no gene assigned.
- NAD_Light [cytosol] + ALLYSINE_Light [cytosol] + WATER_Light [cytosol] -> NADH_Light [cytosol] + 2 PROTON_Light [cytosol] + CPD-468 Light c [defaultCompartment]. ALLYSINE-DEHYDROG-RXN Light c, no gene assigned.
- NADH_Light [cytosol] + DIHYDROXY-ACETONE-PHOSPHATE Light c [defaultCompartment] + PROTON_Light [cytosol] -> NAD_Light [cytosol] + GLYCEROL-3P Light c [defaultCompartment]. GLYC3PDEHYDROGBIOSYN-RXN Light c, no gene assigned.
- NAD_Light [cytosol] + 4-AMINO-BUTYRALDEHYDE Light c [defaultCompartment] + WATER_Light [cytosol] -> NADH_Light [cytosol] + 2 PROTON_Light [cytosol] + 4-AMINO-BUTYRATE Light c [defaultCompartment]. AMINOBUTDEHYDROG-RXN Light c, no gene assigned.
- 2 NADH_Light [cytosol] + 2 PROTON_Light [cytosol] + 3-HYDROXY-3-METHYL-GLUTARYL-COA Light c [defaultCompartment] -> 2 NAD_Light [cytosol] + MEVALONATE_Light [cytosol] + CO-A Light c [defaultCompartment]. HYDROXYMETHYLGLUTARYL-COA-REDUCTASE-RXN Light c, no gene assigned.
- MEVALONATE_Light [cytosol] + ATP_Light [cytosol] -> PROTON_Light [cytosol] + CPD-499 Light c [defaultCompartment] + ADP_Light [cytosol]. MEVALONATE-KINASE-RXN Light c, no gene assigned.
- ADP_Light [compartment p] <-> ADP_Light [cytosol]. ADP_Light_pc, no gene assigned.
- ADP_Light [cytosol] + ATP_Light [mitochondrion] <-> ATP_Light [cytosol] + ADP_Light [mitochondrion]. ATP_ADP_Light_mc, no gene assigned.
- PROTON_Light [mitochondrion] + ADP_Light [mitochondrion] + CARBAMOYL-P Light m [defaultCompartment] -> AMMONIA_Light [mitochondrion] + CARBON-DIOXIDE Light m [defaultCompartment] + ATP_Light [mitochondrion]. CARBAMATE-KINASE-RXN Light m, no gene assigned.
- AMMONIA_Light [mitochondrion] <-> AMMONIA_Light [cytosol]. NH3_Light_mc, no gene assigned.
- AMMONIA_Light [cytosol] <-> AMMONIA_Light [vacuole]. AMMONIA_Light_vc, no gene assigned.
- x_NH4biomass_Light [defaultCompartment] <-> PROTON_Light [vacuole] + AMMONIA_Light [vacuole]. NH4_Light_biomass, no gene assigned.
- L-ASPARTATE Light c [defaultCompartment] + ATP_Light [cytosol] + AMMONIA_Light [cytosol] -> ASN_Light [cytosol] + AMP_Light [cytosol] + PPI_Light [cytosol]. ASNSYNA-RXN Light c, no gene assigned.
- CPD-4211 Light c [defaultCompartment] + AMP_Light [cytosol] -> CPD-4205 Light c [defaultCompartment] + PPI_Light [cytosol]. RXN-4307 Light c, no gene assigned.
- CPD-510 Light c [defaultCompartment] + UTP_Light [cytosol] + PROTON_Light [cytosol] <-> UDP-GLUCURONATE Light c [defaultCompartment] + PPI_Light [cytosol]. 2.7.7.44-RXN Light c, no gene assigned.
- PPI_Light [cytosol] + x_AMP_Light [defaultCompartment] <-> ATP_Light [cytosol] + RNA-processing-cost Light c [defaultCompartment]. AMP_Light_biomass, no gene assigned.
- ATP_Light [cytosol] + INOSITOL-1-3-4-TRIPHOSPHATE Light c [defaultCompartment] -> CPD-506 Light c [defaultCompartment] + PROTON_Light [cytosol] + ADP_Light [cytosol]. 2.7.1.139-RXN Light c, no gene assigned.
- ATP_Light [compartment x] + ADP_Light [cytosol] <-> ATP_Light [cytosol] + ADP_Light [compartment x]. ATP_ADP_Light_xc, no gene assigned.
- ATP_Light [cytosol] + CPD-505 Light c [defaultCompartment] -> CPD-1107 Light c [defaultCompartment] + PROTON_Light [cytosol] + ADP_Light [cytosol]. 2.7.1.140-RXN Light c, no gene assigned.
- Pi_Light [cytosol] + ADP_Light [cytosol] + ATP_Light [compartment p] <-> Pi_Light [compartment p] + ATP_Light [cytosol] + ADP_Light [compartment p]. ATP_ADP_Pi_Light_pc, no gene assigned.
- CARBAMOYL-P Light p [defaultCompartment] + ADP_Light [compartment p] + PROTON_Light [compartment p] -> ATP_Light [compartment p] + CARBON-DIOXIDE Light p [defaultCompartment] + AMMONIA_Light [compartment p]. CARBAMATE-KINASE-RXN Light p, no gene assigned.
- 2 ATP_Light [compartment p] + WATER_Light [compartment p] + CARBON-DIOXIDE Light p [defaultCompartment] + AMMONIA_Light [compartment p] -> CARBAMOYL-P Light p [defaultCompartment] + Pi_Light [compartment p] + 2 ADP_Light [compartment p] + 2 PROTON_Light [compartment p]. 6.3.4.16-RXN Light p, no gene assigned.
- ADP_Light [compartment p] + PROTON_Light [compartment p] + PHOSPHO-ENOL-PYRUVATE Light p [defaultCompartment] -> ATP_Light [compartment p] + PYRUVATE_Light [compartment p]. PEPDEPHOS-RXN Light p, no gene assigned.
- 4-CYTIDINE-5-DIPHOSPHO-2-C Light p [defaultCompartment] + ATP_Light [compartment p] -> 2-PHOSPHO-4-CYTIDINE-5-DIPHOSPHO-2-C-MET Light p [defaultCompartment] + ADP_Light [compartment p] + PROTON_Light [compartment p]. 2.7.1.148-RXN Light p, no gene assigned.
- 14 Pumped-PROTON Light p [defaultCompartment] + 3 Pi_Light [compartment p] + 3 ADP_Light [compartment p] -> 3 ATP_Light [compartment p] + 3 WATER_Light [compartment p] + 11 PROTON_Light [compartment p]. Plastidial_ATP_Synthase_Light_p, no gene assigned.
- ATP_Light [compartment p] + FRUCTOSE-6P Light p [defaultCompartment] -> FRUCTOSE-16-DIPHOSPHATE Light p [defaultCompartment] + ADP_Light [compartment p] + PROTON_Light [compartment p]. 6PFRUCTPHOS-RXN Light p, no gene assigned.
- 2 Reduced-ferredoxins Light p [defaultCompartment] + NADP_Light [compartment p] + PROTON_Light [compartment p] <-> 2 Oxidized-ferredoxins Light p [defaultCompartment] + NADPH_Light [compartment p]. 1.18.1.2-RXN Light p, no gene assigned.
- NADPH_Light [compartment p] + PROTON_Light [compartment p] + 2-ACETO-LACTATE Light p [defaultCompartment] -> DIOH-ISOVALERATE Light p [defaultCompartment] + NADP_Light [compartment p]. ACETOLACTREDUCTOISOM-RXN Light p, no gene assigned.
- CPD-2961 Light p [defaultCompartment] + NADP_Light [compartment p] -> RIBULOSE-5P Light p [defaultCompartment] + NADPH_Light [compartment p] + CARBON-DIOXIDE Light p [defaultCompartment]. 6PGLUCONDEHYDROG-RXN Light p, no gene assigned.
- 2-ACETO-2-HYDROXY-BUTYRATE Light p [defaultCompartment] + NADPH_Light [compartment p] + PROTON_Light [compartment p] -> NADP_Light [compartment p] + 1-KETO-2-METHYLVALERATE Light p [defaultCompartment]. ACETOOHBUTREDUCTOISOM-RXN Light p, no gene assigned.
- GLC-6-P Light p [defaultCompartment] + NADP_Light [compartment p] -> NADPH_Light [compartment p] + PROTON_Light [compartment p] + D-6-P-GLUCONO-DELTA-LACTONE Light p [defaultCompartment]. GLU6PDEHYDROG-RXN Light p, no gene assigned.
- NADPH_Light [compartment p] + L-BETA-ASPARTYL-P Light p [defaultCompartment] + PROTON_Light [compartment p] -> L-ASPARTATE-SEMIALDEHYDE Light p [defaultCompartment] + NADP_Light [compartment p] + Pi_Light [compartment p]. ASPARTATE-SEMIALDEHYDE-DEHYDROGENASE-RXN Light p, no gene assigned.
- MAL_Light [compartment p] + NADP_Light [compartment p] -> NADPH_Light [compartment p] + CARBON-DIOXIDE Light p [defaultCompartment] + PYRUVATE_Light [compartment p]. MALIC-NADP-RXN Light p, no gene assigned.
- NADPH_Light [compartment p] + 2-3-DIHYDRODIPICOLINATE Light p [defaultCompartment] + PROTON_Light [compartment p] -> DELTA1-PIPERIDEINE-2-6-DICARBOXYLATE Light p [defaultCompartment] + NADP_Light [compartment p]. DIHYDROPICRED-RXN-(NADP) Light p, no gene assigned.
- WATER_Light [compartment p] + NADP_Light [compartment p] + x_NADPHWorkp_Light [defaultCompartment] <-> NADPH_Light [compartment p] + 0.5 OXYGEN-MOLECULE Light p [defaultCompartment] + PROTON_Light [compartment p]. NADPHoxp_Light_tx, no gene assigned.
- DEOXYXYLULOSE-5P Light p [defaultCompartment] + NADPH_Light [compartment p] + PROTON_Light [compartment p] -> 2-C-METHYL-D-ERYTHRITOL-4-PHOSPHATE Light p [defaultCompartment] + NADP_Light [compartment p]. DXPREDISOM-RXN Light p, no gene assigned.
- PREPHENATE_Light [compartment p] + NADP_Light [compartment p] -> P-HYDROXY-PHENYLPYRUVATE Light p [defaultCompartment] + NADPH_Light [compartment p] + CARBON-DIOXIDE Light p [defaultCompartment]. PREPHENATE-DEHYDROGENASE-NADP+-RXN Light p, no gene assigned.
- NADPH_Light [compartment p] + PROTON_Light [compartment p] + OXIDIZED-GLUTATHIONE Light p [defaultCompartment] -> 2 GLUTATHIONE_Light [compartment p] + NADP_Light [compartment p]. GLUTATHIONE-REDUCT-NADPH-RXN Light p, no gene assigned.
- 2 GLUTATHIONE_Light [compartment p] + APS_Light [compartment p] -> SO3_Light [compartment p] + AMP_Light [compartment p] + 2 PROTON_Light [compartment p] + OXIDIZED-GLUTATHIONE Light p [defaultCompartment]. 1.8.4.9-RXN Light p, no gene assigned.
- CTP_Light [compartment p] + PROTON_Light [compartment p] + 2-C-METHYL-D-ERYTHRITOL-4-PHOSPHATE Light p [defaultCompartment] -> 4-CYTIDINE-5-DIPHOSPHO-2-C Light p [defaultCompartment] + PPI_Light [compartment p]. 2.7.7.60-RXN Light p, no gene assigned.
- DELTA3-ISOPENTENYL-PP Light p [defaultCompartment] + GERANYL-PP Light p [defaultCompartment] <-> FARNESYL-PP Light p [defaultCompartment] + PPI_Light [compartment p]. FPPSYN-RXN Light p, no gene assigned.
- PHYTYL-PYROPHOSPHATE Light p [defaultCompartment] + CHLOROPHYLLIDE-A Light p [defaultCompartment] + PROTON_Light [compartment p] <-> PPI_Light [compartment p] + CHLOROPHYLL-A Light p [defaultCompartment]. RXN1F-66 Light p, no gene assigned.
- DELTA3-ISOPENTENYL-PP Light p [defaultCompartment] + FARNESYL-PP Light p [defaultCompartment] -> GERANYLGERANYL-PP Light p [defaultCompartment] + PPI_Light [compartment p]. FARNESYLTRANSTRANSFERASE-RXN Light p, no gene assigned.
- GERANYLGERANYL-PP Light p [defaultCompartment] + NADPH_Light [compartment p] + PROTON_Light [compartment p] -> NADP_Light [compartment p] + CPD-7002 Light p [defaultCompartment]. RXN-7658 Light p, no gene assigned.
- CPD-659 Light p [defaultCompartment] + NADP_Light [compartment p] -> NADPH_Light [compartment p] + TYR_Light [compartment p] + CARBON-DIOXIDE Light p [defaultCompartment]. RXN-5682 Light p, no gene assigned.
- NADPH_Light [compartment p] + Charged-GLT-tRNAs Light p [defaultCompartment] -> NADP_Light [compartment p] + GLT-tRNAs Light p [defaultCompartment] + GLUTAMATE-1-SEMIALDEHYDE Light p [defaultCompartment]. GLUTRNAREDUCT-RXN Light p, no gene assigned.
- ATP_Light [compartment p] + GLT_Light [compartment p] + GLT-tRNAs Light p [defaultCompartment] + PROTON_Light [compartment p] -> PPI_Light [compartment p] + Charged-GLT-tRNAs Light p [defaultCompartment] + AMP_Light [compartment p]. GLURS-RXN Light p, no gene assigned.
- NADPH_Light [compartment p] + L-GLUTAMATE-5-P Light p [defaultCompartment] + PROTON_Light [compartment p] -> L-GLUTAMATE GAMMA-SEMIALDEHYDE Light p [defaultCompartment] + NADP_Light [compartment p] + Pi_Light [compartment p]. GLUTSEMIALDEHYDROG-RXN Light p, no gene assigned.
- Pi_Light [cytosol] + G3P_Light [compartment p] <-> G3P_Light [cytosol] + Pi_Light [compartment p]. 3PGA Pi Light pc, no gene assigned.
- G3P_Light [cytosol] <-> 2-PG Light c [defaultCompartment]. 3PGAREARR-RXN Light c, no gene assigned.
- 2-PG Light c [defaultCompartment] <-> PHOSPHO-ENOL-PYRUVATE Light c [defaultCompartment] + WATER_Light [cytosol]. 2PGADEHYDRAT-RXN Light c, no gene assigned.
- OXYGEN-MOLECULE Light c [defaultCompartment] + CPD-692 Light c [defaultCompartment] + WATER_Light [cytosol] -> HYDROGEN-PEROXIDE Light c [defaultCompartment] + PROTON_Light [cytosol] + CPD-693 Light c [defaultCompartment]. 1.2.3.14-RXN Light c, no gene assigned.
- 2 PROTON_Light [cytosol] + 3-HYDROXY-3-METHYL-GLUTARYL-COA Light c [defaultCompartment] + 2 NADPH_Light [cytosol] -> 2 NADP_Light [cytosol] + MEVALONATE_Light [cytosol] + CO-A Light c [defaultCompartment]. 1.1.1.34-RXN Light c, no gene assigned.
- NADP_Light [cytosol] + CPD-1905 Light c [defaultCompartment] -> CPD-1909 Light c [defaultCompartment] + PROTON_Light [cytosol] + NADPH_Light [cytosol]. +-NEOMENTHOL-DEHYDROGENASE-RXN Light c, no gene assigned.
- 4-COUMAROYLQUINATE Light c [defaultCompartment] + OXYGEN-MOLECULE Light c [defaultCompartment] + PROTON_Light [cytosol] + NADPH_Light [cytosol] -> NADP_Light [cytosol] + CAFFEOYLQUINATE_Light [cytosol] + WATER_Light [cytosol]. 1.14.13.36-RXN Light c, no gene assigned.
- CAFFEOYLQUINATE_Light [cytosol] + CO-A Light c [defaultCompartment] -> CAFFEOYL-COA Light c [defaultCompartment] + QUINATE_Light [cytosol]. RXN-2622 Light c, no gene assigned.
- QUINATE_Light [cytosol] + FERULOYL-COA Light c [defaultCompartment] -> CPD-416 Light c [defaultCompartment] + CO-A Light c [defaultCompartment]. 2.3.1.99-RXN Light c, no gene assigned.
- COUMARATE_Light [cytosol] + CO-A Light c [defaultCompartment] + ATP_Light [cytosol] -> P-COUMAROYL-COA Light c [defaultCompartment] + AMP_Light [cytosol] + PPI_Light [cytosol]. 4-COUMARATE--COA-LIGASE-RXN Light c, no gene assigned.
- x_TAG_Light [defaultCompartment] + Pi_Light [cytosol] + 3 PROTON_Light [cytosol] + 3 AMP_Light [cytosol] + 3 PPI_Light [cytosol] <-> 3 PALMITATE_Light [cytosol] + GLYCEROL-3P Light c [defaultCompartment] + 3 ATP_Light [cytosol]. TAG_Light_biomass, no gene assigned.
- ATP_Light [cytosol] + INOSITOL-1-4-5-TRISPHOSPHATE Light c [defaultCompartment] -> INOSITOL-1456-TETRAKISPHOSPHATE Light c [defaultCompartment] + PROTON_Light [cytosol] + ADP_Light [cytosol]. 2.7.1.151-RXN Light c, no gene assigned.
- Pi_Light [cytosol] + x_ATPWork_Light [defaultCompartment] + 2 PROTON_Light [cytosol] + ADP_Light [cytosol] <-> ATP_Light [cytosol] + WATER_Light [cytosol]. ATPase_Light_tx, no gene assigned.
- ATP_Light [cytosol] + MI-HEXAKISPHOSPHATE Light c [defaultCompartment] + PROTON_Light [cytosol] -> 5-DIPHOSPHO-1D-MYO-INOSITOL-12346P Light c [defaultCompartment] + ADP_Light [cytosol]. 2.7.1.152-RXN Light c, no gene assigned.
- PHOSPHO-ENOL-PYRUVATE Light c [defaultCompartment] + ADP_Light [cytosol] + PROTON_Light [cytosol] -> ATP_Light [cytosol] + PYRUVATE_Light [cytosol]. PEPDEPHOS-RXN Light c, no gene assigned.
- ATP_Light [cytosol] + 5-DIPHOSPHO-1D-MYO-INOSITOL-12346P Light c [defaultCompartment] -> CPD-11938 Light c [defaultCompartment] + ADP_Light [cytosol]. 2.7.4.24-RXN Light c, no gene assigned.
- ADP_Light [cytosol] + CPD-4211 Light c [defaultCompartment] -> CPD-4203 Light c [defaultCompartment] + PPI_Light [cytosol]. RXN-4305 Light c, no gene assigned.
- x_CMP_Light [defaultCompartment] + PPI_Light [cytosol] <-> RNA-processing-cost Light c [defaultCompartment] + CTP_Light [cytosol]. CMP_Light_biomass, no gene assigned.
- CTP_Light [cytosol] + PHOSPHORYL-ETHANOLAMINE Light c [defaultCompartment] + PROTON_Light [cytosol] -> CDP-ETHANOLAMINE Light c [defaultCompartment] + PPI_Light [cytosol]. 2.7.7.14-RXN Light c, no gene assigned.
- DELTA3-ISOPENTENYL-PP Light c [defaultCompartment] + GERANYL-PP Light c [defaultCompartment] <-> PPI_Light [cytosol] + FARNESYL-PP Light c [defaultCompartment]. FPPSYN-RXN Light c, no gene assigned.
- GLC-1-P Light c [defaultCompartment] + UTP_Light [cytosol] + PROTON_Light [cytosol] <-> UDP-GLUCOSE Light c [defaultCompartment] + PPI_Light [cytosol]. GLUC1PURIDYLTRANS-RXN Light c, no gene assigned.
- x_GMP_Light [defaultCompartment] + PPI_Light [cytosol] <-> RNA-processing-cost Light c [defaultCompartment] + GTP_Light [cytosol]. GMP_Light_biomass, no gene assigned.
- MANNOSE-1P Light c [defaultCompartment] + GTP_Light [cytosol] + PROTON_Light [cytosol] -> GDP-MANNOSE Light c [defaultCompartment] + PPI_Light [cytosol]. 2.7.7.13-RXN Light c, no gene assigned.
- PPI_Light [cytosol] + WATER_Light [cytosol] -> Pumped-PROTON Light v [defaultCompartment] + 2 Pi_Light [cytosol]. H+(PPi) rev Light vc, no gene assigned.
- ADENOSINE_Light [cytosol] + Pi_Light [cytosol] -> ADENINE_Light [cytosol] + RIBOSE-1P Light c [defaultCompartment]. ADENPHOSPHOR-RXN Light c, no gene assigned.
- DIHYDROXY-ACETONE-PHOSPHATE Light p [defaultCompartment] + Pi_Light [cytosol] <-> DIHYDROXY-ACETONE-PHOSPHATE Light c [defaultCompartment] + Pi_Light [compartment p]. DHAP_Pi_Light_pc, no gene assigned.
- GLC-6-P Light p [defaultCompartment] + Pi_Light [cytosol] <-> GLC-6-P Light c [defaultCompartment] + Pi_Light [compartment p]. G6P_Pi_Light_pc, no gene assigned.
- GAP_Light [compartment p] + Pi_Light [cytosol] <-> GAP_Light [cytosol] + Pi_Light [compartment p]. GAP_Pi_Light_pc, no gene assigned.
- FRUCTOSE-16-DIPHOSPHATE Light c [defaultCompartment] <-> GAP_Light [cytosol] + DIHYDROXY-ACETONE-PHOSPHATE Light c [defaultCompartment]. F16ALDOLASE-RXN Light c, no gene assigned.
- G3P_Light [cytosol] + GAP_Light [compartment p] <-> GAP_Light [cytosol] + G3P_Light [compartment p]. GAP_3PGA_Light_pc, no gene assigned.
- G3P_Light [compartment p] <-> 2-PG Light p [defaultCompartment]. 3PGAREARR-RXN Light p, no gene assigned.
- 2-PG Light p [defaultCompartment] <-> PHOSPHO-ENOL-PYRUVATE Light p [defaultCompartment] + WATER_Light [compartment p]. 2PGADEHYDRAT-RXN Light p, no gene assigned.
- WATER_Light [compartment p] + 2-KETO-ISOVALERATE Light p [defaultCompartment] + ACETYL-COA Light p [defaultCompartment] -> CO-A Light p [defaultCompartment] + 3-CARBOXY-3-HYDROXY-ISOCAPROATE Light p [defaultCompartment] + PROTON_Light [compartment p]. 2-ISOPROPYLMALATESYN-RXN Light p, no gene assigned.
- 2 PYRUVATE_Light [compartment p] + PROTON_Light [compartment p] -> CARBON-DIOXIDE Light p [defaultCompartment] + 2-ACETO-LACTATE Light p [defaultCompartment]. ACETOLACTSYN-RXN Light p, no gene assigned.
- CARBON-DIOXIDE Light p [defaultCompartment] + 5-PHOSPHORIBOSYL-5-AMINOIMIDAZOLE Light p [defaultCompartment] -> PHOSPHORIBOSYL-CARBOXY-AMINOIMIDAZOLE Light p [defaultCompartment] + 2 PROTON_Light [compartment p]. AIRCARBOXY-RXN Light p, no gene assigned.
- 2-OXOBUTANOATE Light p [defaultCompartment] + PROTON_Light [compartment p] + PYRUVATE_Light [compartment p] -> 2-ACETO-2-HYDROXY-BUTYRATE Light p [defaultCompartment] + CARBON-DIOXIDE Light p [defaultCompartment]. ACETOOHBUTSYN-RXN Light p, no gene assigned.
- D-RIBULOSE-15-P2 Light p [defaultCompartment] + WATER_Light [compartment p] + CARBON-DIOXIDE Light p [defaultCompartment] -> 2 PROTON_Light [compartment p] + 2 G3P_Light [compartment p]. RIBULOSE-BISPHOSPHATE-CARBOXYLASE-RXN Light p, no gene assigned.
- DIHYDROXY-ACETONE-PHOSPHATE Light p [defaultCompartment] + G3P_Light [cytosol] <-> G3P_Light [compartment p] + DIHYDROXY-ACETONE-PHOSPHATE Light c [defaultCompartment]. DHAP_3PGA_Light_pc, no gene assigned.
- NAD_Light [compartment p] + G3P_Light [compartment p] <-> NADH_Light [compartment p] + PROTON_Light [compartment p] + 3-P-HYDROXYPYRUVATE Light p [defaultCompartment]. PGLYCDEHYDROG-RXN Light p, no gene assigned.
- NADH_Light [compartment p] + 2-3-DIHYDRODIPICOLINATE Light p [defaultCompartment] + PROTON_Light [compartment p] -> NAD_Light [compartment p] + DELTA1-PIPERIDEINE-2-6-DICARBOXYLATE Light p [defaultCompartment]. DIHYDROPICRED-RXN-(NAD) Light p, no gene assigned.
- NAD_Light [compartment p] + FORMATE_Light [compartment p] -> NADH_Light [compartment p] + CARBON-DIOXIDE Light p [defaultCompartment]. 1.2.1.2-RXN Light p, no gene assigned.
- 2-KETOGLUTARATE Light p [defaultCompartment] + GLN_Light [compartment p] + NADH_Light [compartment p] + PROTON_Light [compartment p] -> 2 GLT_Light [compartment p] + NAD_Light [compartment p]. GLUTAMATE-SYNTHASE-NADH-RXN Light p, no gene assigned.
- CPD-469 Light p [defaultCompartment] + GLT_Light [compartment p] -> 2-KETOGLUTARATE Light p [defaultCompartment] + N-ALPHA-ACETYLORNITHINE Light p [defaultCompartment]. ACETYLORNTRANSAM-RXN Light p, no gene assigned.
- MAL_Light [cytosol] + 2-KETOGLUTARATE Light p [defaultCompartment] <-> 2-KETOGLUTARATE Light c [defaultCompartment] + MAL_Light [compartment p]. 2KG MAL Light pc, no gene assigned.
- MAL_Light [cytosol] + GLT_Light [compartment p] <-> MAL_Light [compartment p] + GLT_Light [cytosol]. GLT_MAL_Light_pc, no gene assigned.
- L-ALPHA-ALANINE Light c [defaultCompartment] + 2-KETOGLUTARATE Light c [defaultCompartment] <-> GLT_Light [cytosol] + PYRUVATE_Light [cytosol]. ALANINE-AMINOTRANSFERASE-RXN Light c, no gene assigned.
- 2-KETOGLUTARATE Light c [defaultCompartment] + L-ASPARTATE Light c [defaultCompartment] <-> OXALACETIC_ACID_Light [cytosol] + GLT_Light [cytosol]. ASPAMINOTRANS-RXN Light c, no gene assigned.
- ILE_Light [cytosol] + 2-KETOGLUTARATE Light c [defaultCompartment] <-> 2-KETO-3-METHYL-VALERATE Light c [defaultCompartment] + GLT_Light [cytosol]. BRANCHED-CHAINAMINOTRANSFERILEU-RXN Light c, no gene assigned.